Lysine degradation in Sulfurimonas denitrificans (strain ATCC 33889 / DSM 1251)
Subsystem of Path2Models BMID000000141216, a genome-scale metabolic model of Sulfurimonas denitrificans (strain ATCC 33889 / DSM 1251). It holds 4 reactions and 4 genes.
The model assigns no subsystems; reactions are grouped by the KEGG pathway of their KEGG reaction, so a group may be only a fragment of its pathway. Arrows are two-way because the pipeline did not curate directions.

- H2O + L-saccharopine + NAD(+) <-> H(+) + NADH(2-) + 2-oxoglutarate + L-lysinium(1+) in the intracellular. N6-(L-1,3-Dicarboxypropyl)-L-lysine:NAD+ oxidoreductase (L-lysine-forming) (EC 1.5.1.7), encoded by Suden_1181. KEGG R00715.
- H2O + L-saccharopine + NADP(+) <-> H(+) + 2-oxoglutarate + NADPH + L-lysinium(1+) in the intracellular. N6-(L-1,3-Dicarboxypropyl)-L-lysine:NADP+ oxidoreductase (L-lysine-forming) (EC 1.5.1.7, 1.5.1.8), encoded by Suden_1181. KEGG R00716.
- H2O + L-saccharopine + NAD(+) <-> H(+) + NADH(2-) + allysine zwitterion + L-glutamate in the intracellular. N6-(L-1,3-Dicarboxypropyl)-L-lysine:NAD+ oxidoreductase (EC 1.5.1.9), encoded by MetaCyc_GH9P_1225_MONOMER. KEGG R02313.
- 2 H2O + Protein N6,N6,N6-trimethyl-L-lysine <-> N(6),N(6),N(6)-trimethyl-L-lysine + 2 protein polypeptide chain in the intracellular. R04313 (EC 3.4.-.-), encoded by Suden_0405 or Suden_1225. KEGG R04313.

Genes: Suden_1181, Suden_0405, Suden_1225, MetaCyc_GH9P_1225_MONOMER